Glycerophospholipid metabolism in Chlamydia trachomatis IU888
Subsystem of 1260223.3 (emmamglass/Bacterial_Pathogens_GENRE_Database), a genome-scale metabolic model of Chlamydia trachomatis IU888. It holds 10 reactions and 15 genes.
The model file names no subsystems; reactions are grouped by the subsystem or pathway that their identifiers have in BiGG, VMH, KEGG or MetaCyc, so a group may be only a fragment of its pathway.
Gene identifiers with a prefix, such as ctrr:L225667R_00158, appear to be sequence matches in KEGG and can belong to other species.

- Lecithin + H2O ⇌ Choline + H+ + 1,2-diacyl-sn-glycerol 3-phosphate in the cytosol. Phosphatidylcholine phosphatidohydrolase (EC 3.1.4.4), encoded by ctrr:L225667R_00158 or ctll:L1440_00158.
- Phosphatidylethanolamine + H2O ⇌ 1,2-diacyl-sn-glycerol 3-phosphate + H+ + Aminoethanol in the cytosol. Phosphatidylethanolamine phosphatidohydrolase (EC 3.1.4.4), encoded by ctrr:L225667R_00158 or ctll:L1440_00158.
- CTP + 1,2-diacyl-sn-glycerol 3-phosphate ⇌ PPi + CDP-diacylglycerol in the cytosol. CTP:phosphatidate cytidyltransferase (EC 2.7.7.41), encoded by ctrd:SOTOND1_00478.
- Glycerol-3-phosphate + CDP-diacylglycerol ⇌ Phosphatidylglycerophosphate + CMP + H+ in the cytosol. CDPdiacylglycerol:sn-glycerol-3-phosphate 3-phosphatidyltransferase (EC 2.7.8.5), encoded by ctg:E11023_04225 or ctrd:SOTOND1_00527.
- L-1-Lysophosphatidylethanolamine + Acyl-[acyl-carrier protein] ⇌ Phosphatidylethanolamine + ACP in the cytosol. 2-Acyl-sn-glycero-3-phosphoethanolamine O-acyltransferase (EC 2.3.1.40), encoded by ney:NCS13_1_1792.
- H+ + ps_BS ⇌ CO2 + Phosphatidylethanolamine in the cytosol. Phsophatidyl-L-serine carboxy-lyase (EC 4.1.1.65), encoded by lkm:EFP84_03570 or ctrd:SOTOND1_00745 or lst:LSS_02669.
- NAD + Glycerol-3-phosphate ⇌ Glycerone-phosphate + NADH + H+ in the cytosol. 1.1.1.8-RXN (EC 1.1.1.94), encoded by ctg:E11023_03765.
- NADP + Glycerol-3-phosphate ⇌ NADPH + H+ + Glycerone-phosphate in the cytosol. Glycerol-3-Phosphate Dehydrogenase (Nad(P)+)-(Nadp) (EC 1.1.1.94), encoded by ctg:E11023_03765.
- 2 Phosphatidylglycerol ⇌ Glycerol + Cardiolipin in the cytosol. cardiolipin synthase (EC 2.7.8.-), encoded by cmur:Y015_02245 or ctjs:CTRC122_00840 or cpec:CPE3_0550 or ctfw:SWFP_1671 or pola:BXQ17_05725.
- (2S)-2,3-bis{[(3R,7R,11R)-3,7,11,15-tetramethylhexadecyl]oxy}propyl phosphate + A ⇌ 2,3-Bis-O-(geranylgeranyl)glycerol 1-phosphate + AH2 in the cytosol. 2,3-bis-(O-phytanyl)-sn-glycerol 1-phosphate:acceptor oxidoreductase (EC 1.3.99.34), no gene assigned.

Genes: ctrr:L225667R_00158, ctll:L1440_00158, ctg:E11023_04225, ctrd:SOTOND1_00527, ney:NCS13_1_1792, ctg:E11023_03765, cmur:Y015_02245, ctjs:CTRC122_00840, cpec:CPE3_0550, ctfw:SWFP_1671, pola:BXQ17_05725, lkm:EFP84_03570, ctrd:SOTOND1_00745, lst:LSS_02669, ctrd:SOTOND1_00478